Starch and sucrose metabolism in [Eubacterium] sp. CAG:603 & sp.  2789STDY5608818 (metagenomic species pangenome msp_0493)
Subsystem of Gut microbiome atlas model msp_0493, a genome-scale metabolic model of [Eubacterium] sp. CAG:603 & sp.  2789STDY5608818 (metagenomic species pangenome msp_0493). It holds 15 reactions.
The model file names no subsystems; reactions are grouped by the subsystem or pathway that their identifiers have in BiGG, VMH, KEGG or MetaCyc, so a group may be only a fragment of its pathway.

reaction | equation | compartment | EC | gene rule | PMID
beta-D-Glucoside glucohydrolase | H2O + CELB -> 2 beta-D-Glucose | cytosol | 3.2.1.21 | - | -
1,4-beta-D-Glucan glucohydrolase | H2O + CELB -> 2 D-Glucose | cytosol | 3.2.1.74, 3.2.1.21 | - | -
Cellobiose:orthophosphate alpha-D-glucosyltransferase | Phosphate + H+ + CELB <-> D-Glucose + Glucose-1-phosphate | cytosol | 2.4.1.20 | - | -
Amylomaltase (maltotriose) | Maltose + Amylotriose <-> D-Glucose + Maltotetraose | cytosol | 2.4.1.25 | - | -
Amylomaltase (maltotetraose) | Maltose + Maltotetraose <-> D-Glucose + Maltopentaose | cytosol | 2.4.1.25 | - | -
Amylomaltase (maltopentaose) | Maltose + Maltopentaose <-> D-Glucose + Maltohexaose | cytosol | 2.4.1.25 | - | -
ATP:alpha-D-glucose-1-phosphate adenyltransferase | ATP + Glucose-1-phosphate <-> PPi + ADPglucose | cytosol | 2.7.7.27 | - | -
1,4-alpha-D-Glucan:orthophosphate alpha-D-glucosyltransferase | Phosphate + H+ + Starch <-> Glucose-1-phosphate + Amylose | cytosol | 2.4.1.1 | - | -
UDP-D-glucuronate carboxy-lyase | H+ + UDPglucuronate <-> CO2 + UDP-xylose | cytosol | 4.1.1.35 | - | -
beta-D-Glucose 1-phosphate 1,6-phosphomutase | beta-D-Glucose 1-phosphate <-> beta-D-Glucose 6-phosphate | cytosol | 5.4.2.6 | - | -
Dextrin 6-alpha-D-glucanohydrolase | H2O + Starch -> D-Glucose + Amylose | cytosol | 3.2.1.33 | - | -
Cyclomaltodextrin dextrin-hydrolase (decyclizing) | H2O + Cyclomaltodextrin -> Maltodextrin | cytosol | 3.2.1.54 | - | -
D-Glucoside glucohydrolase | H2O + D-Glucoside -> D-Glucose + ROH | cytosol | 3.2.1.21 | - | -
1,4-alpha-D-Glucan maltohydrolase | Starch -> 4 D-Glucose + Maltose | cytosol | 3.2.1.2 | - | -
alpha-D-Glucoside glucohydrolase | H2O + Maltose -> 2 D-Glucose | cytosol | 3.2.1.20 | - | -